Coxiella_burnetii_RSA_493_SEED_model (dengxiao01/model_contorl): Glycerophospholipid metabolism
Organism: Coxiella burnetii RSA 493
8 reactions and 6 genes.
The model file names no subsystems; reactions are grouped by the subsystem or pathway that their identifiers have in BiGG, VMH, KEGG or MetaCyc, so a group may be only a fragment of its pathway.

1. mnxr102967c3, EC 3.1.1.32
   dodecanoate + 2-dodecanoyl-sn-glycerol 3-phosphate ⇌ 1,2-didodecanoyl-sn-glycerol 3-phosphate + H2O  (cytoplasm)
   Genes: peg.467
   MetaNetX MNXR102967

2. mnxr102989c3, EC 3.1.1.4
   1-dodecanoyl-sn-glycerol 3-phosphate + 2 H(+) + dodecanoate ⇌ 1,2-didodecanoyl-sn-glycerol 3-phosphate + H2O  (cytoplasm)
   Genes: peg.467
   MetaNetX MNXR102989

3. mnxr190876c3, EC 2.7.7.41
   CTP + 1,2-didodecanoyl-sn-glycerol 3-phosphate ⇌ diphosphate + CDP-1,2-didodecanoylglycerol  (cytoplasm)
   Genes: peg.1314
   MetaNetX MNXR190876

4. mnxr188649c3, EC 2.7.8.5
   CMP + Phosphatidylglycerophosphate (didodecanoyl, n-C12:0) ⇌ CDP-1,2-didodecanoylglycerol + sn-glycerol 3-phosphate  (cytoplasm)
   Genes: peg.982
   MetaNetX MNXR188649

5. mnxr100410c3, EC 3.1.4.2, 3.1.4.46
   H(+) + sn-glycerol 3-phosphate + choline ⇌ sn-glycerol 3-phosphocholine + H2O  (cytoplasm)
   Genes: peg.616
   Rhea 16061, 16062; KEGG R01030; MetaNetX MNXR100410

6. mnxr145115c3, EC 3.1.4.2, 3.1.4.46
   H(+) + ethanolamine + sn-glycerol 3-phosphate ⇌ sn-glycero-3-phosphoethanolamine + H2O  (cytoplasm)
   Genes: peg.616
   Rhea 29319, 29320; KEGG R01470; MetaNetX MNXR145115

7. mnxr192665c3, EC 1.1.5.3, 1.1.99.5
   FADH2 + dihydroxyacetone phosphate ⇌ FAD + H(+) + sn-glycerol 3-phosphate  (cytoplasm)
   Genes: peg.888
   Rhea 31283, 31284; MetaNetX MNXR192665

8. mnxr99876c3, EC 1.1.1.8, 1.1.1.94, 1.1.5.3
   NADH + H(+) + dihydroxyacetone phosphate ⇌ sn-glycerol 3-phosphate + NAD(+)  (cytoplasm)
   Genes: peg.1445
   Rhea 11092, 11093; KEGG R00842; MetaNetX MNXR99876